A KEGG organism pathway
Organism: Candidatus Nanosynbacter sp. HMT-352 (Prokaryotes > Bacteria > Bacteria incertae sedis > Nanosynbacter)
Genes are placed on KEGG's reference pathway by orthology. The organism may not use every step.
Only part of this genome's gene assignments is listed here.

Reaction sequence 1 (genes listed for only part of it):
1. D-Glucose 1-phosphate => dTDP-glucose. dTTP + D-Glucose 1-phosphate <=> Diphosphate + dTDP-glucose (R02328, EC 2.7.7.24). Catalysed by glucose-1-phosphate thymidylyltransferase: rfbA (LR957_03275).
2. dTDP-glucose => dTDP-4-oxo-6-deoxy-D-glucose. dTDP-glucose <=> dTDP-4-oxo-6-deoxy-D-glucose + H2O (R06513, EC 4.2.1.46). Catalysed by dTDP-glucose 4,6-dehydratase: rfbB (LR957_03260).
3. dTDP-4-oxo-6-deoxy-D-glucose => dTDP-4-dehydro-beta-L-rhamnose. Reaction R06514.
4. dTDP-4-dehydro-beta-L-rhamnose => dTDP-L-rhamnose. Reaction R02777.

Name of this pathway: Polyketide sugar unit biosynthesis - Candidatus Nanosynbacter sp. HMT-352
KEGG pathway nanh00523
Class: Metabolism > Metabolism of terpenoids and polyketides

Modules complete in this genome:
  dTDP-L-Rha biosynthesis, Glc-1P => dTDP-L-Rha (M00793)
